# O-Antigen repeat unit biosynthesis - Dietzia sp. oral taxon 368
KEGG pathway dit00542
Organism: Dietzia sp. oral taxon 368 (Prokaryotes > Bacteria > Actinomycetota > Dietzia)
Genes are placed on KEGG's reference pathway by orthology. The organism may not use every step.
Class: Metabolism > Glycan biosynthesis and metabolism

## Genes
- C3V38_15535: undecaprenyl-phosphate alpha-N-acetylglucosaminyl 1-phosphate transferase [K02851; EC 2.7.8.33, 2.7.8.35]
